KBase model GCF_001880325.1: Propanoate metabolism
Organism: Thermus brockianus
5 reactions and 3 genes.
The model file names no subsystems; reactions are grouped by the subsystem or pathway that their identifiers have in BiGG, VMH, KEGG or MetaCyc, so a group may be only a fragment of its pathway.

1. 2-Methyl-3-oxopropanoate:NAD+ oxidoreductase (CoA-propanoylating), EC 1.2.1.27
   NAD + CoA + 3-Oxo-2-methylpropanoate ⇌ NADH + CO2 + Propionyl-CoA  (cytosol)
   Genes: A0O31_RS11380

2. Propanoate:CoA ligase (ADP-forming), EC 6.2.1.13
   ATP + CoA + Propionate ⇌ ADP + Phosphate + Propionyl-CoA  (cytosol)
   Genes: A0O31_RS08480

3. glycerone-phosphate phosphate-lyase (methylglyoxal-forming), EC 4.2.3.3
   Glycerone-phosphate → Phosphate + 2-Oxopropanal  (cytosol)
   Genes: A0O31_RS04115

4. ATP:propanoate adenylyltransferase, EC 6.2.1.1, 6.2.1.17
   PPi + Propionyladenylate → ATP + Propionate  (cytosol)
   Genes: A0O31_RS08480

5. Propionyladenylate:CoA propionyltransferase, EC 6.2.1.1, 6.2.1.17
   CoA + Propionyladenylate → AMP + H+ + Propionyl-CoA  (cytosol)
   Genes: A0O31_RS08480